1 2 Propanediol Catabolism in an organism or community that the file does not name
Subsystem of P1_B12 (Mvgnu/glyclact), a genome-scale metabolic model of an organism or community that the file does not name. It holds 3 reactions and 9 genes.
The model file names no subsystems; reactions are grouped by the subsystem or pathway that their identifiers have in BiGG, VMH, KEGG or MetaCyc, so a group may be only a fragment of its pathway.

1. R Propane 1 2 diol dehydratase
   (R)-Propane-1,2-diol => H2O + Propanal  (cytosol)
   Genes: BKBDPBAP_02579 and BKBDPBAP_02580 and BKBDPBAP_02581 and BKBDPBAP_02582 and BKBDPBAP_02583

2. Alcohol dehydrogenase Propanal, EC 1.1.1.1, 1.1.1.2, 1.1.1.202, 1.1.1.21, 1.1.1.51
   H+ + NADH + Propanal <=> NAD+ + 1-Propanol  (cytosol)
   Genes: BKBDPBAP_02571 or BKBDPBAP_03980 or BKBDPBAP_04771

3. Methylmalonate-semialdehyde dehydrogenase (propanol), EC 1.2.1.87
   CoA + NAD+ + Propanal => H+ + NADH + Propanoyl-CoA  (cytosol)
   Genes: BKBDPBAP_02572

Genes: BKBDPBAP_02579, BKBDPBAP_02580, BKBDPBAP_02581, BKBDPBAP_02582, BKBDPBAP_02583, BKBDPBAP_02571, BKBDPBAP_03980, BKBDPBAP_04771, BKBDPBAP_02572